Lactobacillus floricola DSM 23037 = JCM 16512 (Tjmoutinho/Lactobacillus): Phenylalanine, tyrosine and tryptophan biosynthesis
Organism: Holzapfeliella floricola DSM 23037 = JCM 16512
4 reactions and 5 genes.
The model file names no subsystems; reactions are grouped by the subsystem or pathway that their identifiers have in BiGG, VMH, KEGG or MetaCyc, so a group may be only a fragment of its pathway.

1. ATP:shikimate 3-phosphotransferase (rxn01739_c), EC 2.7.1.71
   ATP + Shikimate ⇌ ADP + H+ + 3-phosphoshikimate  (cytosol)
   Genes: 1423744_._3_._peg_._1063

2. Shikimate:NADP+ 3-oxidoreductase (rxn01740_c), EC 1.1.1.25, 1.1.1.282
   NADP + Shikimate ⇌ NADPH + H+ + 3-Dehydroshikimate  (cytosol)
   Genes: 1423744_._3_._peg_._1977 or 1423744_._3_._peg_._1978

3. 5-O-(1-Carboxyvinyl)-3-phosphoshikimate phosphate-lyase (chorismate-forming) (rxn01255_c), EC 4.2.3.5
   5-O--1-Carboxyvinyl-3-phosphoshikimate → Phosphate + Chorismate  (cytosol)
   Genes: 1423744_._3_._peg_._1056

4. L-arogenate:2-oxoglutarate aminotransferase (rxn01270_c), EC 2.6.1.57, 2.6.1.78
   Oxaloacetate + Pretyrosine ⇌ L-Aspartate + Prephenate  (cytosol)
   Genes: 1423744_._3_._peg_._1956